Thiamine Pyrophosphate Biosynthesis (SMP0469318)

Organism: Ochrobactrum intermedium LMG 3301
Category: Metabolite Pathway / Metabolic
Propagated by homology from SMP0002042

Summary
The biosynthesis of thiamin begins with a PRPP being degraded by reacting with a water molecule and an L-glutamine through a amidophosphoribosyl transferase resulting in the release of an L-glutamate, a diphosphate and a 5-phospho-beta-d-ribosylamine(PRA). The latter compound, PRA, is further degrade through a phosphoribosylamine glycine ligase by reacting with a glycine and an ATP. This reaction results in the release of a hydrogen ion, an ADP, a phosphate and a N1-(5-phospho-beta-d-ribosyl)glycinamide(GAR). GAR can be metabolized by two different phosphoribosylglycinamide formyltransferase. GAR reacts with a N10-formyl tetrahydrofolate, in this case 10-formyl-tetrahydrofolate mono-L-glutamate, through a phosphoribosylglycinamide formyltransferase 1 resulting in the release of a hydroge ion, a tetrahydrofolate and a N2-formyl-N1-(5-phospho-Beta-D-ribosyl)glycinamide(FGAR). On the other hand, GAR can react with a formate and an ATP molecule through a phosphoribosylglycinamide formyltransferase 2 resulting in a release of a ADP, a phosphate, a hydrogen ion and a FGAR. The FGAR compound gets degraded by interacting with a water molecule, an L-glutamine and an ATP molecule thorugh a phosphoribosylformylglycinamide synthase resulting in the release of a L-glutamate, a phosphate, an ADP molecule, a hydrogen ion and a 2-(formamido)-N1-(5-phopho-Beta-D-ribosyl)acetamidine (FGAM). This compound is further degraded by reacting with an ATP molecule through a phosphoribosylformylglycinamide cyclo-ligase resulting in the release of a phosphate, an ADP, a hydrogen ion and a 5-amino-1-(5-phospho-beta-d-ribosyl)imidazole (AIR). The AIR molecule is degraded by reacting with a S-adenosyl-L-methionine through a HMP-P synthase resulting in the release of 3 hydrogen ions, a carbon monoxide, a formate molecule, L-methionine, 5'-deoxyadenosine and 4- amino-2-methyl-5-phophomethylpyrimidine (HMP-P). This resulting compound is phosphorylated thorugh a ATP driven phosphohydroxymethylpyrimidine kinase resulting in the release of an ADP and 4-amino-2-methyl-5-diphosphomethylpyrimidine (HMP-PP). The resulting compound interacts with a thiazole tautomer and 2 hydrogen ion through a Thiamine phosphate synthase resulting in the release of a pyrophosphate, a carbon dioxide molecule and Thiamin phosphate. This compound is phosphorylated through an ATP driven thiamin monophosphate kinase resulting in a release of an ADP and a thiamin diphosphate.